putrescine degradation III in an organism or community that the file does not name
Subsystem of 180_genome (pavan-kumar-s/community_modelling), a genome-scale metabolic model of an organism or community that the file does not name. It holds 25 reactions and 1 gene.

1. 2,5-dioxopentanoate:NADP+ 5-oxidoreductase (rxn00196_c0), EC 1.2.1.3, 1.1.1.70
   H2O + NADP + 2,5-Dioxopentanoate <=> 2 H+ + 2-Oxoglutarate + NADPH  (cytosol)
   Genes: NODE_1_1233389_1230780

2. Acetaldehyde:NAD+ oxidoreductase (rxn00506_c0), EC 1.2.1.3, 1.1.1.70
   H2O + NAD + Acetaldehyde => 2 H+ + NADH + Acetate  (cytosol)
   Genes: NODE_1_1233389_1230780

3. 3-aminopropanal:NAD+ oxidoreductase (rxn00653_c0), EC 1.2.1.3, 1.1.1.70
   2 H+ + NADH + beta-Alanine <=> H2O + NAD + 3-Aminopropanal  (cytosol)
   Genes: NODE_1_1233389_1230780

4. D-Glyceraldehyde:NAD+ oxidoreductase (rxn01286_c0), EC 1.2.1.3, 1.1.1.70
   H2O + NAD + D-Glyceraldehyde => 2 H+ + NADH + Glycerate  (cytosol)
   Genes: NODE_1_1233389_1230780

5. 4-Aminobutyraldehyde:NAD+ oxidoreductase (rxn01459_c0), EC 1.2.1.3, 1.1.1.70
   H2O + NADP + 4-Aminobutanal => 2 H+ + NADPH + GABA  (cytosol)
   Genes: NODE_1_1233389_1230780

6. 4-aminobutanal:NAD+ 1-oxidoreductase (rxn01851_c0), EC 1.2.1.3, 1.1.1.70
   H2O + NAD + 4-Aminobutanal => 2 H+ + NADH + GABA  (cytosol)
   Genes: NODE_1_1233389_1230780

7. Indole-3-acetaldehyde:NAD+ oxidoreductase (rxn01937_c0), EC 1.2.1.3, 1.1.1.70
   H2O + NAD + Indoleacetaldehyde <=> 2 H+ + NADH + Indoleacetate  (cytosol)
   Genes: NODE_1_1233389_1230780

8. 2-Propyn-1-al:NAD+ oxidoreductase (rxn02106_c0), EC 1.2.1.3, 1.1.1.70
   H2O + NAD + 2-Propyn-1-al <=> 2 H+ + NADH + Propynoate  (cytosol)
   Genes: NODE_1_1233389_1230780

9. D-Glucuronolactone:NAD+ oxidoreductase (rxn02122_c0), EC 1.2.1.3, 1.1.1.70
   2 H2O + NAD + Glucurone => 3 H+ + NADH + D-Glucarate  (cytosol)
   Genes: NODE_1_1233389_1230780

10. 4-Trimethylammoniobutanal:NAD+ 1-oxidoreductase (rxn02350_c0), EC 1.2.1.3, 1.1.1.70
   H2O + NAD + 4-Trimethylammoniobutanal <=> 2 H+ + NADH + gamma-butyrobetaine  (cytosol)
   Genes: NODE_1_1233389_1230780

11. 3,4-Dihydroxyphenylacetaldehyde:NAD+ oxidoreductase (rxn02364_c0), EC 1.2.1.3, 1.1.1.70
   H2O + NAD + Protocatechuatealdehyde <=> 2 H+ + NADH + Homoprotocatechuate  (cytosol)
   Genes: NODE_1_1233389_1230780

12. (S)-Methylmalonate semialdehyde:NAD+ oxidoreductase (rxn02729_c0), EC 1.2.1.3, 1.1.1.70
   H2O + NAD + 3-Oxo-2-methylpropanoate <=> 2 H+ + NADH + Methylmalonate  (cytosol)
   Genes: NODE_1_1233389_1230780

13. Imidazole acetaldehyde:NAD+ oxidoreductase (rxn02853_c0), EC 1.2.1.3, 1.1.1.70
   H2O + NAD + Imidazole acetaldehyde <=> 2 H+ + NADH + 4-Imidazoleacetate  (cytosol)
   Genes: NODE_1_1233389_1230780

14. 3alpha,7alpha-Dihydroxy-5beta-cholestan-26-al:NAD+ oxidoreductase (rxn03106_c0), EC 1.2.1.3, 1.1.1.70
   H2O + NAD + 3alpha,7alpha-Dihydroxy-5beta-cholestan-26-al <=> 2 H+ + NADH + 3alpha,7alpha-Dihydroxy-5beta-cholestanate  (cytosol)
   Genes: NODE_1_1233389_1230780

15. 3,4-Dihydroxymandelaldehyde:NAD+ oxidoreductase (rxn03335_c0), EC 1.2.1.3, 1.1.1.70
   H2O + NAD + 3,4-Dihydroxymandelaldehyde <=> 2 H+ + NADH + Dihydroxymandelic acid  (cytosol)
   Genes: NODE_1_1233389_1230780

16. 3-Methoxy-4-hydroxyphenylglycolaldehyde:NAD+ oxidoreductase (rxn03343_c0), EC 1.2.1.3, 1.1.1.70
   H2O + NAD + 3-Methoxy-4-hydroxyphenylglycolaldehyde <=> 2 H+ + NADH + Vanillylmandelic acid  (cytosol)
   Genes: NODE_1_1233389_1230780

17. 5-Hydroxyindoleacetaldehyde:NAD+ oxidoreductase (rxn03354_c0), EC 1.2.1.3, 1.1.1.70
   H2O + NAD + 5-Hydroxyindoleacetaldehyde <=> 2 H+ + NADH + 5-Hydroxyindoleacetate  (cytosol)
   Genes: NODE_1_1233389_1230780

18. N4-Acetylaminobutanal:NAD+ oxidoreductase (rxn03423_c0), EC 1.2.1.3, 1.1.1.70
   H2O + NAD + N4-Acetylaminobutanal <=> 2 H+ + NADH + 4-Acetamidobutanoate  (cytosol)
   Genes: NODE_1_1233389_1230780

19. Chloroacetaldehyde:NAD+ oxidoreductase (rxn03598_c0), EC 1.2.1.3, 1.1.1.70
   H2O + NAD + 2-Chloroethanal <=> 2 H+ + NADH + Chloroacetic acid  (cytosol)
   Genes: NODE_1_1233389_1230780

20. Aldehyde:NAD+ oxidoreductase (rxn04234_c0), EC 1.2.1.3, 1.1.1.70
   H2O + NAD + Perillaldehyde <=> 2 H+ + NADH + Perillic acid  (cytosol)
   Genes: NODE_1_1233389_1230780

21. 1-octanal dehydrogenase (NAD+) (rxn09975_c0), EC 1.2.1.3, 1.1.1.70
   H2O + NAD + octanal <=> 2 H+ + NADH + octanoate  (cytosol)
   Genes: NODE_1_1233389_1230780

22. fatty aldehyde dehydrogenase (rxn19124_c0), EC 1.2.1.3, 1.1.1.70
   H2O + NAD + 1-Octanal <=> 2 H+ + NADH + octanoate  (cytosol)
   Genes: NODE_1_1233389_1230780

23. aldehyde dehydrogenase, putative / antiquitin, putative (rxn31363_c0), EC 1.2.1.3, 1.1.1.70
   H2O + NADP + Acetaldehyde => 2 H+ + NADPH + Acetate  (cytosol)
   Genes: NODE_1_1233389_1230780

24. 3-Butyn-1-al:NAD+ oxidoreductase (rxn33160_c0), EC 1.2.1.3, 1.1.1.70
   H2O + NAD + 3-Butyn-1-al <=> 2 H+ + NADH + 3-Butynoate  (cytosol)
   Genes: NODE_1_1233389_1230780

25. ALDEHYDE DEHYDROGENASE (rxn38862_c0), EC 1.2.1.3, 1.1.1.70
   H2O + NAD + 2-Oxopropanal => 2 H+ + Pyruvate + NADH  (cytosol)
   Genes: NODE_1_1233389_1230780